Sulfur metabolism in Corynebacterium pseudotuberculosis 1/06-A
Subsystem of Path2Models BMID000000142737, a genome-scale metabolic model of Corynebacterium pseudotuberculosis 1/06-A. It holds 4 reactions and 3 genes.
The model assigns no subsystems; reactions are grouped by the KEGG pathway of their KEGG reaction, so a group may be only a fragment of its pathway. Arrows are two-way because the pipeline did not curate directions.

1. O3-acetyl-L-serine:hydrogen-sulfide 2-amino-2-carboxyethyltransferase (MNXR30965_i), EC 2.5.1.47, 2.5.1.49, 2.5.1.65, 4.2.99.8
   acetate + L-cysteine zwitterion ⇌ O-acetyl-L-serine zwitterion + hydrogen sulfide  (intracellular)
   Genes: Cp106_1655

2. acetyl-CoA:L-serine O-acetyltransferase (MNXR4808_i), EC 2.3.1.30
   CoA + O-acetyl-L-serine zwitterion ⇌ acetyl-CoA(4-) + L-serine  (intracellular)
   Genes: Cp106_1656

3. 3'-Phospho-5'-adenylyl sulfate 3'-phosphohydrolase (MNXR966_i), EC 3.1.3.7
   H2O + 3'-phosphoadenosine-5'-phosphosulfate ⇌ adenosine 5'-phosphosulfate + phosphate  (intracellular)
   Genes: Cp106_0618

4. ATP:adenylylsulfate 3'-phosphotransferase (MNXR513_i), EC 2.7.1.25
   H(+) + 3'-phosphoadenosine-5'-phosphosulfate + ADP ⇌ adenosine 5'-phosphosulfate + ATP  (intracellular)
   Genes: Cp106_0618

Genes: Cp106_1655, Cp106_1656, Cp106_0618